Cell wall biosynthesis in Acinetobacter baumannii ABNIH18
Subsystem of AGORA2 Acinetobacter baumannii ABNIH18, a genome-scale metabolic model of Acinetobacter baumannii ABNIH18, version 2.01. It holds 34 reactions and 19 genes.

reaction | equation | compartment | EC | gene rule | PMID
Ethanolamine ammonia-lyase | Ethanolamine => Acetaldehyde + Ammonium | cytosol | 4.3.1.7 | ABNIH18_RS33710 or ABNIH18_RS33705 | -
glucosamine-1-phosphate N-acetyltransferase | Acetyl-CoA + D-Glucosamine 1-phosphate => N-Acetyl-D-glucosamine 1-phosphate + Coenzyme A + proton | cytosol | 2.3.1.157 | 1094482.3.1697_5_4.peg | -
glutamine synthetase (uaaAgld) | ATP + Ammonium + Undecaprenyl-diphospho-N-acetylmuramoyl-(N-acetylglucosamine)-L-alanyl-D-glutamyl-L-lysyl-D-alanyl-D-alanine => ADP + proton + hydrogenphosphate + Undecaprenyl-diphospho-N-acetylmuramoyl-(N-acetylglucosamine)-L-alanyl-D-glutaminyl-L-lysyl-D-alanyl-D-alanine | cytosol | 6.3.1.2 | ABNIH18_RS37795 | -
3-hydroxybutyryl-CoA dehydrogenase | 3-hydroxyadipyl-CoA + Nicotinamide adenine dinucleotide => 2 proton + Nicotinamide adenine dinucleotide - reduced + 3-Oxoadipyl-CoA | cytosol | 1.1.1.157 | - | -
Hexadecanoyl(palmitoyl)-glycerol-3-phosphate O-acyltransferase | Glycerol 3-phosphate + fa6coa,Iso-C16:0 CoA Isohexadecanoyl-CoA <=> 1-hexadecanoyl-sn-glycerol 3-phosphate + Coenzyme A | cytosol | - | ABNIH18_RS23535 | -
phosphoglucosamine mutase | D-Glucosamine 1-phosphate <=> D-Glucosamine 6-phosphate | cytosol | 5.4.2.10 | 1094482.3.1131_3.peg | -
Polyglycerol-phosphate alpha-glucosyltransferase | Prenol-45n teichoic acid + 45 UDPglucose <=> 45 proton + Prenol-45n teichoic acid-glucose substituted + 45 UDP | cytosol | - | ABNIH18_RS33680 or ABNIH18_RS32050 | -
Stearoyl-glycerol-3-phosphate O-acyltransferase | Glycerol 3-phosphate + Stearoyl-CoA (n-C18:0CoA) => 1-octadecanoyl-sn-glycerol 3-phosphate + Coenzyme A | cytosol | - | ABNIH18_RS23535 | -
Tetradecanoyl-CoA(myristoyl)-glycerol-3-phosphate O-acyltransferase | Glycerol 3-phosphate + Tetradecanoyl-CoA (n-C14:0CoA) <=> 1-tetradecanoyl-sn-glycerol 3-phosphate + Coenzyme A | cytosol | - | ABNIH18_RS23535 | -
DTDP-4-Dehydrorhamnose 3, 5-Epimerase | dTDP-4-dehydro-6-deoxy-alpha-D-glucose(2-) => dTDP-4-dehydro-6-deoxy-L-mannose(2-) | cytosol | 5.1.3.13 | - | -
Myristoyl-lipoteichoic acid synthesis n=24 linked glucose substituted | Myristoyllipoteichoic acid (n=24), linked, unsubstituted + 24 UDPglucose <=> 24 proton + Myristoyllipoteichoic acid (n=24), linked, glucose substituted + 24 UDP | cytosol | - | ABNIH18_RS33680 or ABNIH18_RS32050 | -
Palmitoyl-lipoteichoic acid synthesis n=24 linked glucose substituted | Palmitoyllipoteichoic acid (n=24), linked, unsubstituted + 24 UDPglucose <=> 24 proton + Palmitoyllipoteichoic acid (n=24), linked, glucose substituted + 24 UDP | cytosol | - | ABNIH18_RS33680 or ABNIH18_RS32050 | -
Stearoyl-lipoteichoic acsd synthesis n=24 linked glucose substituted | Stearoyllipoteichoic acid (n=24), linked, unsubstituted + 24 UDPglucose <=> 24 proton + Stearoyllipoteichoic acid (n=24), linked, glucose substituted + 24 UDP | cytosol | - | ABNIH18_RS33680 or ABNIH18_RS32050 | -
Anteisopentadecanoyl-lipoteichoic acid synthesis n=24 linked glucose substituted | Anteisopentadecanoyllipoteichoic acid (n=24), linked, unsubstituted + 24 UDPglucose <=> Anteisopentadecanoyllipoteichoic acid (n=24), linked, glucose substituted + 24 proton + 24 UDP | cytosol | - | ABNIH18_RS32050 or ABNIH18_RS33680 | -
Anteisoheptadecanoyl-lipoteichoic acid synthesis n=24 linked glucose substituted | Anteisoheptadecanoyllipoteichoic acid (n=24), linked, unsubstituted + 24 UDPglucose <=> Anteisoheptadecanoyllipoteichoic acid (n=24), linked, glucose substituted + 24 proton + 24 UDP | cytosol | - | ABNIH18_RS32050 or ABNIH18_RS33680 | -
Isotetradecanoyl-lipoteichoic acid synthesis n=24 linked glucose substituted | Isotetradecanoyllipoteichoic acid (n=24), linked, unsubstituted + 24 UDPglucose <=> 24 proton + Isotetradecanoyllipoteichoic acid (n=24), linked, glucose substituted + 24 UDP | cytosol | - | ABNIH18_RS32050 or ABNIH18_RS33680 | -
Isopentadecanoyl-lipoteichoic acid synthesis n=24 linked glucose substituted | Isopentadecanoyllipoteichoic acid (n=24), linked, unsubstituted + 24 UDPglucose <=> 24 proton + Isopentadecanoyllipoteichoic acid (n=24), linked, glucose substituted + 24 UDP | cytosol | - | ABNIH18_RS33680 or ABNIH18_RS32050 | -
Isohexadecanoyl-lipoteichoic acid synthesis n=24 linked glucose substituted | Isohexadecanoyllipoteichoic acid (n=24), linked, unsubstituted + 24 UDPglucose <=> 24 proton + Isohexadecanoyllipoteichoic acid (n=24), linked, glucose substituted + 24 UDP | cytosol | - | ABNIH18_RS33680 or ABNIH18_RS32050 | -
Isoheptadecanoyl-lipoteichoic acid synthesis n=24 linked glucose substituted | Isoheptadecanoyllipoteichoic acid (n=24), linked, unsubstituted + 24 UDPglucose <=> 24 proton + Isoheptadecanoyllipoteichoic acid (n=24), linked, glucose substituted + 24 UDP | cytosol | - | ABNIH18_RS32050 or ABNIH18_RS33680 | -
UDP-N-acetylenolpyruvoylglucosamine reductase | proton + Nicotinamide adenine dinucleotide phosphate - reduced + UDP-N-acetyl-3-O-(1-carboxyvinyl)-D-glucosamine => Nicotinamide adenine dinucleotide phosphate + UDP-N-acetylmuramate | cytosol | 1.1.1.158 | ABNIH18_RS32835 | -
UDP-N-acetylmuramoyl-L-alanine synthetase | L-alanine + ATP + UDP-N-acetylmuramate => ADP + proton + hydrogenphosphate + UDP-N-acetylmuramoyl-L-alanine | cytosol | 6.3.2.8 | ABNIH18_RS26315 | -
UDP-N-acetylmuramoyl-L-alanyl-D-glutamate synthetase | ATP + D-Glutamate + UDP-N-acetylmuramoyl-L-alanine => ADP + proton + hydrogenphosphate + UDP-N-acetylmuramoyl-L-alanyl-D-glutamate | cytosol | 6.3.2.9 | ABNIH18_RS28190 | -
UDP-N-acetylmuramoyl-L-alanyl-D-glutamyl-meso-2,6-diaminopimelate synthetase | meso-2,6-Diaminoheptanedioate + ATP + UDP-N-acetylmuramoyl-L-alanyl-D-glutamate => ADP + proton + hydrogenphosphate + UDP-N-acetylmuramoyl-L-alanyl-D-gamma-glutamyl-meso-2,6-diaminopimelate | cytosol | 6.3.2.13 | ABNIH18_RS25655 | -
UDP-N-acetylmuramoyl-L-alanyl-D-glutamyl-meso-2,6-diaminopimeloyl-D-alanyl-D-alanine synthetase | D-Alanyl-D-alanine + ATP + UDP-N-acetylmuramoyl-L-alanyl-D-gamma-glutamyl-meso-2,6-diaminopimelate => ADP + proton + hydrogenphosphate + UDP-N-acetylmuramoyl-L-alanyl-D-glutamyl-meso-2,6-diaminopimeloyl-D-alanyl-D-alanine | cytosol | 6.3.2.15 | - | -
phospho-N-acetylmuramoyl-pentapeptide-transferase (meso-2,6-diaminopimelate) | Undecaprenyl phosphate + UDP-N-acetylmuramoyl-L-alanyl-D-glutamyl-meso-2,6-diaminopimeloyl-D-alanyl-D-alanine => Undecaprenyl-diphospho-N-acetylmuramoyl-L-alanyl-D-glutamyl-meso-2,6-diaminopimeloyl-D-alanyl-D-alanine + UMP | cytosol | 2.7.8.13 | ABNIH18_RS25665 | -
UDP-N-acetylglucosamine-N-acetylmuramyl-(pentapeptide)pyrophosphoryl-undecaprenol N-acetylglucosamine transferase | UDP-N-acetyl-alpha-D-glucosamine(2-) + Undecaprenyl-diphospho-N-acetylmuramoyl-L-alanyl-D-glutamyl-meso-2,6-diaminopimeloyl-D-alanyl-D-alanine => proton + Undecaprenyl-diphospho-N-acetylmuramoyl-(N-acetylglucosamine)-L-ala-D-glu-meso-2,6-diaminopimeloyl-D-ala-D-ala + UDP | cytosol | 2.4.1.227 | ABNIH18_RS26320 | -
glutamine synthetase (uaagmda) | ATP + Ammonium + Undecaprenyl-diphospho-N-acetylmuramoyl-(N-acetylglucosamine)-L-ala-D-glu-meso-2,6-diaminopimeloyl-D-ala-D-ala => ADP + proton + hydrogenphosphate + Undecaprenyl-diphospho-N-acetylmuramoyl-(N-acetylglucosamine)-L-alanyl-D-glutaminyl-meso-2,6-diaminopimeloyl-D-alanyl-D-alanine | cytosol | 6.3.1.2 | ABNIH18_RS37795 | -
Peptidoglycan subunit synthesis | Peptidoglycan polymer (n-1 subunits) + proton + Undecaprenyl-diphospho-N-acetylmuramoyl-(N-acetylglucosamine)-L-ala-D-glu-meso-2,6-diaminopimeloyl-D-ala-D-ala => Peptidoglycan polymer (n subunits) + Carbon dioxide + Undecaprenyl diphosphate | cytosol | - | ABNIH18_RS21060 or ABNIH18_RS25680 | -
undecaprenyl-diphosphatase | Water + Undecaprenyl diphosphate => proton + hydrogenphosphate + Undecaprenyl phosphate | cytosol | 3.6.1.27 | ABNIH18_RS22970 | -
phospho-N-acetylmuramoyl-pentapeptide-transferase (gamma-glutamate) | UDP-N-acetylmuramoyl-L-alanyl-gamma-D-glutamyl-L-lysyl-D-alanyl-D-alanine + Undecaprenyl phosphate => Undecaprenyl-diphospho-N-acetylmuramoyl-L-alanyl-gamma-D-glutamyl-L-lysyl-D-alanyl-D-alanine + UMP | cytosol | 2.7.8.13 | ABNIH18_RS25665 | -
UDP-N-acetylglucosamine-N-acetylmuramyl-(pentapeptide)pyrophosphoryl-undecaprenol N-acetylglucosamine transferase | Undecaprenyl-diphospho-N-acetylmuramoyl-L-alanyl-gamma-D-glutamyl-L-lysyl-D-alanyl-D-alanine + UDP-N-acetyl-alpha-D-glucosamine(2-) => proton + Undecaprenyl-diphospho-N-acetylmuramoyl-(N-acetylglucosamine)-L-alanyl-gamma-D-glutamyl-L-lysyl-D-alanyl-D-alanine + UDP | cytosol | 2.4.1.227 | ABNIH18_RS26320 | -
glutamine synthetase (uaaGgla) | ATP + Ammonium + Undecaprenyl-diphospho-N-acetylmuramoyl-(N-acetylglucosamine)-L-alanyl-gamma-D-glutamyl-L-lysyl-D-alanyl-D-alanine => ADP + proton + hydrogenphosphate + Undecaprenyl-diphospho-N-acetylmuramoyl-(N-acetylglucosamine)-L-alanyl-D-isoglutaminyl-L-lysyl-D-alanyl-D-alanine | cytosol | 6.3.1.2 | ABNIH18_RS37795 | -
Undecaprenyl diphosphate synthase | Farnesyl diphosphate + 8 Isopentenyl diphosphate => 8 Diphosphate + Undecaprenyl diphosphate | cytosol | 2.5.1.31 | ABNIH18_RS29225 | -
URFGTT | 2-Octaprenyl-6-methoxy-1,4-benzoquinone + S-Adenosyl-L-methionine => 2-Octaprenyl-3-methyl-6-methoxy-1,4-benzoquinone + S-Adenosyl-L-homocysteine + proton | cytosol | 2.1.1.- | 1094482.3.273_13.peg | -